polyhydroxybutanoate biosynthesis in an organism or community that the file does not name
Subsystem of filtered-Reactions.tbl (DriesClose/Validation-PaRMMoSaHN), a genome-scale metabolic model of an organism or community that the file does not name. It holds 11 reactions and 5 genes.

- 2 Acetyl-CoA <=> CoA + Acetoacetyl-CoA in the cytosol. Acetyl-CoA:acetyl-CoA C-acetyltransferase (EC 2.3.1.16, 2.3.1.9), encoded by HFBJIN_02335 or HFBJIN_18645.
- H+ + NADPH + Acetoacetyl-CoA => NADP + (R)-3-Hydroxybutanoyl-CoA in the cytosol. (R)-3-Hydroxybutanoyl-CoA:NADP+ oxidoreductase (EC 1.1.1.36), encoded by HFBJIN_05825 or HFBJIN_19930.
- 2 H+ + NADPH + Acetoacetyl-CoA => NADP + 3-Hydroxybutanoyl-CoA in the cytosol. (S)-3-Hydroxybutanoyl-CoA:NADP+ oxidoreductase (EC 1.1.1.157), encoded by HFBJIN_01740 or HFBJIN_05825 or HFBJIN_19930.
- NAD + M_3_Hydroxybutyryl_CoA <=> 2 H+ + NADH + Acetoacetyl-CoA in the cytosol. 3_Hydroxybutyryl_CoA_reductase (EC 1.1.1.36), encoded by HFBJIN_05825 or HFBJIN_19930.
- Acetyl-CoA + Butyryl-CoA <=> CoA + 3-Oxohexanoyl-CoA in the cytosol. butanoyl-CoA:acetyl-CoA C-butanoyltransferase (EC 2.3.1.9, 2.3.1.16), encoded by HFBJIN_02335 or HFBJIN_18645.
- H+ + NADPH + 3-Oxohexanoyl-CoA <=> NADP + (R)-Hydroxyhexanoyl-CoA in the cytosol. (3R)-3-Hydroxyacyl-CoA:NADP+ oxidoreductase (EC 1.1.1.36), encoded by HFBJIN_05825 or HFBJIN_19930.
- NADP + (R)-3-Hydroxyacyl-CoA <=> H+ + NADPH + 3-Oxoacyl-CoA in the cytosol. (3R)-3-Hydroxyacyl-CoA:NADP+ oxidoreductase (EC 1.1.1.36), encoded by HFBJIN_05825 or HFBJIN_19930.
- H+ + NADPH + 3-Oxodecanoyl-CoA <=> NADP + (R)-Hydroxydecanoyl-CoA in the cytosol. (3R)-3-Hydroxyacyl-CoA:NADP+ oxidoreductase (EC 1.1.1.36), encoded by HFBJIN_05825 or HFBJIN_19930.
- H+ + NADPH + 3-Oxododecanoyl-CoA <=> NADP + (R)-3-Hydroxydodecanoyl-CoA in the cytosol. (R)-Hydroxyacyl-CoA:NADP oxidoreductase (EC 1.1.1.36), encoded by HFBJIN_05825 or HFBJIN_19930.
- H+ + NADPH + 3-Oxotetradecanoyl-CoA <=> NADP + (R)-3-hydroxytetradecanoyl-coa in the cytosol. (3R)-3-Hydroxyacyl-CoA:NADP+ oxidoreductase (EC 1.1.1.36), encoded by HFBJIN_05825 or HFBJIN_19930.
- H+ + NADPH + 3-Oxooctanoyl-CoA <=> NADP + (R)-Hydroxyoctanoyl-CoA in the cytosol. (3R)-3-Hydroxyacyl-CoA:NADP+ oxidoreductase (EC 1.1.1.36), encoded by HFBJIN_05825 or HFBJIN_19930.

Genes: HFBJIN_02335, HFBJIN_18645, HFBJIN_05825, HFBJIN_19930, HFBJIN_01740